Glycolysis / Gluconeogenesis in Plasmodium falciparum 3D7
Subsystem of iPfal19 (maureencarey/paradigm), a genome-scale metabolic model of Plasmodium falciparum 3D7. It holds 12 reactions and 17 genes.
The model file names no subsystems; reactions are grouped by the subsystem or pathway that their identifiers have in BiGG, VMH, KEGG or MetaCyc, so a group may be only a fragment of its pathway.

reaction | equation | compartment | EC | gene rule | PMID
ENO: phosphopyruvate hydratase | D Glycerate 2 phosphate <=> H2O + Phosphoenolpyruvate | c | 4.2.1.11 | ENO | -
PYK: Pyruvate kinase | ADP + H + Phosphoenolpyruvate => ATP + Pyruvate | c | 2.7.1.40 | PyrK | -
LDH_L: L-lactate dehydrogenase | L_Lactate + NAD+ <=> H + Nicotinamide adenine dinucleotide reduced + Pyruvate | c | 1.1.1.27 | LDH or PF3D7_1325200 | -
HEX1: hexokinase | ATP + D_Glucose => ADP + D Glucose 6 phosphate + H | c | 2.7.1.1, 2.7.1.2 | HK | -
PGI: Glucose-6-phosphate isomerase | D Glucose 6 phosphate <=> D Fructose 6 phosphate | c | 5.3.1.9 | GPI | -
PFK: 6-phosphofructokinase | ATP + D Fructose 6 phosphate => ADP + D Fructose 1 6 bisphosphate + H | c | 2.7.1.11 | PFK11 or PFK9 | -
FBA: Fructose-bisphosphate aldolase | D Fructose 1 6 bisphosphate <=> Dihydroxyacetone_phosphate + Glyceraldehyde 3 phosphate | c | 4.1.2.13 | FBPA | -
TPI: Triose-phosphate isomerase | Dihydroxyacetone_phosphate <=> Glyceraldehyde 3 phosphate | c | 5.3.1.1 | TIM | -
GAPD: glyceraldehyde-3-phosphate dehydrogenase (phosphorylating) | Glyceraldehyde 3 phosphate + NAD+ + Phosphate <=> 3 Phospho D glyceroyl phosphate + H + Nicotinamide adenine dinucleotide reduced | c | 1.2.1.12, 1.2.1.59 | GAPDH | -
PGK_pf: PGK | 3 Phospho D glyceroyl phosphate + ADP <=> 3 Phospho D glycerate + ATP | c | 2.7.2.3 | PGK or PF3D7_1308500 | -
PGM: Phosphoglycerate mutase | D Glycerate 2 phosphate <=> 3 Phospho D glycerate | c | 5.4.2.1, 5.4.2.11, 5.4.2.12 | PGM1 or PGM2 or PF3D7_0310300 | -
ACCOAL2: Acetate-CoA ligase (ADP-forming) | Acetate + ATP + Coenzyme_A => Acetyl_CoA + ADP + Phosphate | c | - | PF3D7_1437700 | -

Genes: ENO, FBPA, GAPDH, HK, LDH, PF3D7_1325200, PFK11, PFK9, GPI, TIM, PF3D7_1437700, PyrK, PGM1, PGM2, PF3D7_0310300, PGK, PF3D7_1308500